927787.3 (emmamglass/ProbioticsAndWomensHealth): Geraniol degradation
Organism: Microbulbifer mangrovi
7 reactions and 6 genes.
The model file names no subsystems; reactions are grouped by the subsystem or pathway that their identifiers have in BiGG, VMH, KEGG or MetaCyc, so a group may be only a fragment of its pathway.
Gene identifiers with a prefix, such as mhyd:GTQ55_01565, appear to be sequence matches in KEGG and can belong to other species.

reaction | equation | compartment | EC | gene rule | PMID
rxn07876_c: rxn07876 | NAD + (R)-(+)-Citronellal + H2O <=> Citronellate + NADH + 2 H+ | cytosol | 1.2.1.- | mhyd:GTQ55_01565 | -
rxn07885_c: rxn07885 | (S)-(-)-Citronellal + H2O + NAD <=> NADH + 2 H+ + Citronellate | cytosol | 1.2.1.- | mhyd:GTQ55_01565 | -
rxn07882_c: 3-hydroxy-5-methylhex-4-enoyl-CoA hydro-lyase | (2E)-5-Methylhexa-2,4-dienoyl-CoA + H2O <=> 3-Hydroxy-5-methylhex-4-enoyl-CoA | cytosol | 4.2.1.-, 4.2.1.17 | asoc:CB4_02579 or mhyd:GTQ55_07580 or mhyd:GTQ55_10550 | -
rxn07883_c: 3-hydroxy-5-methylhex-4-enoyl-CoA:NAD+ oxidoreductase | NAD + 3-Hydroxy-5-methylhex-4-enoyl-CoA <=> 5-Methyl-3-oxo-4-hexenoyl-CoA + NADH + H+ | cytosol | 1.1.1.35 | mhyd:GTQ55_07580 or mhyd:GTQ55_10550 | -
rxn07884_c: 3-methylcrotonyl-CoA:acetyl-CoA C-acyltransferase | 5-Methyl-3-oxo-4-hexenoyl-CoA + CoA <=> Acetyl-CoA + Dimethylacryloyl-CoA | cytosol | 2.3.1.-, 2.3.1.16 | mhyd:GTQ55_07585 | -
rxn07880_c: 7-methyl-3-oxo-6-octenoyl-CoA:acetyl-CoA C-acyltransferase | 7-Methyl-3-oxo-6-octenoyl-CoA + CoA <=> 5-Methylhex-4-enoyl-CoA + Acetyl-CoA | cytosol | 2.3.1.-, 2.3.1.16 | mhyd:GTQ55_07585 | -
rxn07879_c: 3-Hydroxy-3-(4-Methylpent-3-En-1-Yl)Glutaryl-Coa Acetate-Lyase (7-Methyl-3-Oxooct-6-Enoyl-Coa-Forming) | 3-Hydroxy-3-(4-methylpent-3-en-1-yl)glutaryl-CoA <=> 7-Methyl-3-oxo-6-octenoyl-CoA + Acetate | cytosol | 4.1.3.26, 4.1.3.4 | mhyd:GTQ55_02205 | -

Genes: mhyd:GTQ55_01565, asoc:CB4_02579, mhyd:GTQ55_07580, mhyd:GTQ55_10550, mhyd:GTQ55_07585, mhyd:GTQ55_02205